One subsystem of Path2Models BMID000000140977, a genome-scale metabolic model of Mycobacterium avium (strain 104): 12 reactions and 62 genes.
The model assigns no subsystems; reactions are grouped by the KEGG pathway of their KEGG reaction, so a group may be only a fragment of its pathway. Arrows are two-way because the pipeline did not curate directions.

- H2O + 4-ammoniobutanal + NAD(+) <=> 2 H(+) + NADH(2-) + 4-aminobutanoate in the intracellular. 4-aminobutanal:NAD+ 1-oxidoreductase (EC 1.2.1.-, 1.2.1.19, 1.2.1.3), encoded by MAV_0713 or MAV_1825 or MAV_1922 or MAV_2101 or MAV_2608 or MAV_2765 or MAV_4265 or MAV_4691 or MAV_4946 or MAV_5095 or MAV_5147 or MAV_5202.
- CoA + 3-oxopropanoate + NAD(+) <=> NADH(2-) + CO(2) + acetyl-CoA(4-) in the intracellular. 3-Oxopropanoate:NAD+ oxidoreductase (decarboxylating, CoA-acetylating) (EC 1.2.1.-, 1.2.1.18, 1.2.1.27), encoded by MAV_2521 or MAV_4417.
- CO(2) + acetyl-CoA(4-) + NADPH <=> CoA + 3-oxopropanoate + NADP(+) in the intracellular. 3-Oxopropanoate:NADP+ oxidoreductase (decarboxylating, CoA-acetylating) (EC 1.2.1.-, 1.2.1.18), encoded by MAV_2521 or MAV_4417.
- 3-oxopropanoate + L-glutamate <=> beta-alanine zwitterion + 2-oxoglutarate in the intracellular. beta-alanine:2-oxoglutarate aminotransferase (EC 2.6.1.19, 2.6.1.55), encoded by MAV_3470 or MetaCyc_GH3Y_3470_MONOMER.
- H(+) + diphosphate(3-) + AMP + (R)-pantothenate <=> beta-alanine zwitterion + ATP + (R)-pantoate in the intracellular. (R)-Pantoate:beta-alanine ligase (AMP-forming) (EC 6.3.2.1), encoded by MAV_0551 or MetaCyc_GH3Y_551_MONOMER.
- H(+) + L-aspartate(1-) <=> CO(2) + beta-alanine zwitterion in the intracellular. L-aspartate 1-carboxy-lyase (beta-alanine-forming) (EC 4.1.1.11, 4.1.1.15), encoded by MAV_4373 or MAV_0552 or MetaCyc_GH3Y_552_MONOMER.
- H2O + 3-ammoniopropanal + NAD(+) <=> 2 H(+) + NADH(2-) + beta-alanine zwitterion in the intracellular. 3-aminopropanal:NAD+ oxidoreductase (EC 1.2.1.-, 1.2.1.19, 1.2.1.3, 1.2.1.5, 1.2.1.8), encoded by MAV_0713 or MAV_1825 or MAV_1922 or MAV_2101 or MAV_2608 or MAV_2765 or MAV_4265 or MAV_4691 or MAV_4946 or MAV_5095 or MAV_5147 or MAV_5202.
- 3-oxopropanoate + L-alanine zwitterion <=> beta-alanine zwitterion + pyruvate in the intracellular. L-Alanine:3-oxopropanoate aminotransferase (EC 2.6.1.18), encoded by MAV_3470.
- H(+) + 5'-S-methyl-5'-thioadenosine + spermine(4+) <=> spermidine(3+) + S-adenosylmethioninaminium in the intracellular. S-adenosylmethioninamine:spermidine 3-aminopropyltransferase (EC 2.5.1.16, 2.5.1.22), encoded by MAV_3480.
- H(+) + propionyl-CoA(4-) + FAD <=> H(+) + FADH2 + acryloyl-CoA(4-) in the intracellular. Propanoyl-CoA:(acceptor) 2,3-oxidoreductase (EC 1.3.8.7, 1.3.99.3), encoded by MAV_0039 or MAV_1091 or MAV_1267 or MAV_1813 or MAV_1877 or MAV_1896 or MAV_2553 or MAV_2554 or MAV_2606 or MAV_2703 or MAV_4019 or MAV_4939 or MAV_5144 or MAV_5173.
- H2O + acryloyl-CoA(4-) <=> 3-hydroxypropanoyl-CoA(4-) in the intracellular. 3-Hydroxypropionyl-CoA hydro-lyase (EC 4.2.1.116, 4.2.1.17), encoded by MAV_0247 or MAV_0610 or MAV_0643 or MAV_0670 or MAV_0981 or MAV_1028 or MAV_1087 or MAV_1195 or MAV_1196 or MAV_1283 or MAV_1678 or MAV_3307 or MAV_3574 or MAV_3689 or MAV_3904 or MAV_4497 or MAV_4499 or MAV_4534 or MAV_4694 or MAV_4951.
- H(+) + CoA + 3-hydroxypropanoate <=> 3-hydroxypropanoyl-CoA(4-) + H2O in the intracellular. R03158 (EC 3.1.2.4), encoded by MAV_0972 or MAV_1899 or MAV_2116 or MAV_2951 or MAV_3221 or MAV_3658.

Genes: MAV_0713, MAV_1825, MAV_1922, MAV_2101, MAV_2608, MAV_2765, MAV_4265, MAV_4691, MAV_4946, MAV_5095, MAV_5147, MAV_5202, MAV_3480, MAV_0039, MAV_1091, MAV_1267, MAV_1813, MAV_1877, MAV_1896, MAV_2553, MAV_2554, MAV_2606, MAV_2703, MAV_4019, MAV_4939, MAV_5144, MAV_5173, MAV_0247, MAV_0610, MAV_0643, MAV_0670, MAV_0981, MAV_1028, MAV_1087, MAV_1195, MAV_1196, MAV_1283, MAV_1678, MAV_3307, MAV_3574, MAV_3689, MAV_3904, MAV_4497, MAV_4499, MAV_4534, MAV_4694, MAV_4951, MAV_2521, MAV_4417, MAV_3470, MetaCyc_GH3Y_3470_MONOMER, MAV_0551, MetaCyc_GH3Y_551_MONOMER, MAV_4373, MAV_0552, MetaCyc_GH3Y_552_MONOMER, MAV_0972, MAV_1899, MAV_2116, MAV_2951, MAV_3221, MAV_3658

Subsystem: beta-Alanine metabolism